N-glycan degradation in Escherichia coli KTE68
Subsystem of AGORA2 Escherichia coli KTE68, a genome-scale metabolic model of Escherichia coli KTE68, version 2.01. It holds 8 reactions and 8 genes.

reaction | equation | compartment | EC | gene rule | PMID
ANANBGANANT: CMP-N-acetylneuraminate:alpha-N-acetylneuraminyl-2,3-beta-D-galactoside alpha-2,8-N-acetylneuraminyltransferase | CMP-N-acetyl-beta-neuraminate(2-) + alpha-N-acetylneuraminosyl-(2->3)-beta-D-galactosyl-(1->4)-beta-D-glucosylceramide(1-) <=> CMP + GD3 + H+ | cytosol | - | A1U9_RS24720 | -
ANANGAANT: CMP-N-acetylneuraminate:alpha-N-acetylneuraminyl-2,3-beta-D-galactoside alpha-2,8-N-acetylneuraminyltransferase | alpha-N-Acetylneuraminyl-2,3-beta-D-galactosyl-R + CMP-N-acetyl-beta-neuraminate(2-) <=> alpha-N-Acetylneuraminyl-2,8-alpha-N-acetylneuraminyl-2,3-beta-D- galactosyl-R + CMP + H+ | cytosol | - | A1U9_RS24720 | -
ANH: Acylneuraminyl hydrolase | N-acetylneuraminate + GT1b <=> GQ1 + H2O | cytosol | - | WP_000871518.1 | -
ANMNLH: Acylneuraminyl hydrolase | N-acetylneuraminate + D-galactosyl-N-acylsphingosine + H+ <=> N-Acetylneuraminyl-Galactosylceramide + H2O | cytosol | - | WP_000871518.1 | -
BGALPPH: beta-L-galactose-1-phosphate phosphohydrolase | D-galactopyranose 1-phosphate + H2O <=> L-Galactose + phosphate | cytosol | - | WP_001309561.1 | -
DCLMPDOH: Dolichyl-beta-D-mannosyl-phosphate dolichylphosphohydrolase | Dolichyl phosphate D-mannose, human liver homolog + 10 H2O <=> dolichyl phosphate(2-) + 10 H+ + 10 D-Mannose | cytosol | - | WP_001306594.1 | -
GAGDGGCGH: D-Galactosyl-N-acetyl-D-galactosaminyl-(N-acetylneuraminyl)-D- galactosyl-D-glucosylceramide galactohydrolase | ganglioside GM1 + H2O <=> N-Acetyl-D-galactosaminyl-1,4-beta-N-acetylneuraminyl-2,3-alpha-D- galactosyl-1,4-beta-D-glucosylceramide + D-Galactose | cytosol | - | A1U9_RS25070 or WP_000177868.1 | -
GALGGT: UDP-alpha-D-galactose:D-galactosyl-(1->4)-beta-D-glucosyl-R 3-beta-galactosyltransferase | D-Galactosyl-1,4-beta-D-glucosyl-R + UDP-D-galactose(2-) <=> D-Galactosyl-1,3-beta-D-galactosyl-1,4-beta-D-glucosyl-R + H+ + UDP | cytosol | - | WP_000139685.1 or A1U9_RS17075 | -